One subsystem of Gut microbiome atlas model msp_1782, a genome-scale metabolic model of Prevotella melaninogenica (metagenomic species pangenome msp_1782): 44 reactions.
The model file names no subsystems; reactions are grouped by the subsystem or pathway that their identifiers have in BiGG, VMH, KEGG or MetaCyc, so a group may be only a fragment of its pathway.

1. Acetyl-CoA:carbon-dioxide ligase (ADP-forming), EC 6.4.1.2
   ATP + Acetyl-CoA + H2CO3 <-> ADP + Phosphate + H+ + Malonyl-CoA  (cytosol)

2. malonyl-ACP:[acyl-carrier-protein] transferase, EC 2.3.1.0, 2.3.1.39, 2.3.1.85, 2.3.1.86
   Malonyl-CoA + ACP <-> CoA + Malonyl-acyl-carrierprotein-  (cytosol)

3. Octanoyl-[acyl-carrier protein]:malonyl-[acyl-carrier-protein], EC 2.3.1.41, 2.3.1.85, 2.3.1.86, 2.3.1.179, 2.3.1.180
   H+ + Octanoyl-ACP + Malonyl-acyl-carrierprotein- -> CO2 + 3-oxodecanoyl-acp + ACP  (cytosol)

4. (3R)-3-Hydroxydecanoyl-[acyl-carrier-protein]:NADP+ oxidoreductase, EC 1.1.1.100, 2.3.1.85, 2.3.1.86
   NADPH + H+ + 3-oxodecanoyl-acp -> NADP + (R)-3-Hydroxydecanoyl-[acyl-carrier protein]  (cytosol)

5. (3R)-3-Hydroxybutanoyl-[acyl-carrier-protein] hydro-lyase, EC 2.3.1.85, 2.3.1.86, 4.2.1.58, 4.2.1.60, 4.2.1.61
   (R)-3-Hydroxydecanoyl-[acyl-carrier protein] <-> H2O + (2E)-Decenoyl-[acp]  (cytosol)

6. Decanoyl-[acyl-carrier protein]:malonyl-CoA, EC 1.3.1.9, 2.3.1.86
   NADH + H+ + (2E)-Decenoyl-[acp] -> NAD + Decanoyl-ACP  (cytosol)

7. Decanoyl-[acyl-carrier protein]:malonyl-[acyl-carrier-protein], EC 2.3.1.41, 2.3.1.85, 2.3.1.86, 2.3.1.179, 2.3.1.180
   H+ + Decanoyl-ACP + Malonyl-acyl-carrierprotein- -> CO2 + 3-oxododecanoyl-acp + ACP  (cytosol)

8. (3R)-3-Hydroxydodecanoyl-[acyl-carrier-protein]:NADP+ oxidoreductase, EC 1.1.1.100, 2.3.1.85, 2.3.1.86
   NADPH + H+ + 3-oxododecanoyl-acp -> NADP + D-3-Hydroxydodecanoyl-[acp]  (cytosol)

9. (3R)-3-Hydroxybutanoyl-[acyl-carrier-protein] hydro-lyase, EC 2.3.1.85, 2.3.1.86, 4.2.1.58, 4.2.1.60, 4.2.1.61
   D-3-Hydroxydodecanoyl-[acp] <-> H2O + (2E)-Dodecenoyl-[acp]  (cytosol)

10. Dodecanoyl-[acyl-carrier protein]:malonyl-CoA, EC 1.3.1.9, 2.3.1.86
   NADH + H+ + (2E)-Dodecenoyl-[acp] -> NAD + Dodecanoyl-ACP  (cytosol)

11. dodecanoyl-[acyl-carrier-protein]:malonyl-[acyl-carrier-protein], EC 2.3.1.41, 2.3.1.85, 2.3.1.86, 2.3.1.179, 2.3.1.180
   H+ + Dodecanoyl-ACP + Malonyl-acyl-carrierprotein- -> CO2 + 3-oxotetradecanoyl-acp + ACP  (cytosol)

12. (3R)-3-Hydroxytetradecanoyl-[acyl-carrier-protein]:NADP+, EC 1.1.1.100, 2.3.1.85, 2.3.1.86
   NADPH + H+ + 3-oxotetradecanoyl-acp -> NADP + HMA  (cytosol)

13. (3R)-3-Hydroxypalmitoyl-[acyl-carrier-protein] hydro-lyase, EC 2.3.1.85, 2.3.1.86, 4.2.1.61
   HMA <-> H2O + (2E)-Tetradecenoyl-[acp]  (cytosol)

14. Tetradecanoyl-[acyl-carrier protein]:malonyl-CoA, EC 1.3.1.9, 2.3.1.86
   NADH + H+ + (2E)-Tetradecenoyl-[acp] -> NAD + Myristoyl-ACP  (cytosol)

15. Tetradecanoyl-[acyl-carrier protein]:malonyl-[acyl-carrier-protein], EC 2.3.1.41, 2.3.1.85, 2.3.1.86, 2.3.1.179, 2.3.1.180
   H+ + Myristoyl-ACP + Malonyl-acyl-carrierprotein- -> CO2 + 3-oxohexadecanoyl-acp + ACP  (cytosol)

16. (3R)-3-Hydroxypalmitoyl-[acyl-carrier-protein]:NADP+ oxidoreductase, EC 1.1.1.100, 2.3.1.85, 2.3.1.86
   NADPH + H+ + 3-oxohexadecanoyl-acp -> NADP + R-3-hydroxypalmitoyl-acyl-carrierprotein-  (cytosol)

17. (3R)-3-Hydroxypalmitoyl-[acyl-carrier-protein] hydro-lyase, EC 2.3.1.85, 2.3.1.86, 4.2.1.61
   R-3-hydroxypalmitoyl-acyl-carrierprotein- <-> H2O + (2E)-Hexadecenoyl-[acp]  (cytosol)

18. Hexadecanoyl-[acyl-carrier protein]:malonyl-CoA, EC 1.3.1.9, 2.3.1.86
   NADH + H+ + (2E)-Hexadecenoyl-[acp] -> NAD + hexadecanoyl-acp  (cytosol)

19. Hexadecanoyl-[acyl-carrier protein:malonyl-CoA, EC 1.3.1.10, 2.3.1.85
   NADPH + H+ + (2E)-Hexadecenoyl-[acp] -> NADP + hexadecanoyl-acp  (cytosol)

20. Tetradecanoyl-[acyl-carrier protein]:malonyl-CoA, EC 1.3.1.10, 2.3.1.85
   NADPH + H+ + (2E)-Tetradecenoyl-[acp] -> NADP + Myristoyl-ACP  (cytosol)

21. Dodecanoyl-[acyl-carrier-protein] hydrolase, EC 3.1.2.21, 3.1.2.14
   H2O + Dodecanoyl-ACP -> H+ + ddca + ACP  (cytosol)

22. Dodecanoyl-[acyl-carrier protein]: malonyl-CoA, EC 1.3.1.10, 2.3.1.85
   NADPH + H+ + (2E)-Dodecenoyl-[acp] -> NADP + Dodecanoyl-ACP  (cytosol)

23. fatty-acyl-ACP hydrolase, EC 3.1.2.14, 3.1.2.-
   H2O + Decanoyl-ACP -> H+ + Decanoate + ACP  (cytosol)

24. Decanoyl-[acyl-carrier protein]:malonyl-CoA, EC 1.3.1.10, 2.3.1.85
   NADPH + H+ + (2E)-Decenoyl-[acp] -> NADP + Decanoyl-ACP  (cytosol)

25. butyryl-[acyl-carrier protein]:malonyl-[acyl-carrier-protein], EC 2.3.1.41, 2.3.1.85, 2.3.1.86, 2.3.1.179, 2.3.1.180
   H+ + Butyryl-ACP + Malonyl-acyl-carrierprotein- -> CO2 + 3-Oxohexanoyl-[acp] + ACP  (cytosol)

26. (3R)-3-Hydroxyhexanoyl-[acyl-carrier-protein]:NADP+ oxidoreductase, EC 1.1.1.100, 2.3.1.85, 2.3.1.86
   NADPH + H+ + 3-Oxohexanoyl-[acp] -> NADP + D-3-Hydroxyhexanoyl-[acp]  (cytosol)

27. (3R)-3-Hydroxybutanoyl-[acyl-carrier-protein] hydro-lyase, EC 2.3.1.85, 2.3.1.86, 4.2.1.58
   D-3-Hydroxyhexanoyl-[acp] <-> H2O + (2E)-Hexenoyl-[acp]  (cytosol)

28. Hexanoyl-[acyl-carrier protein]:malonyl-CoA, EC 1.3.1.9, 2.3.1.86
   NADH + H+ + (2E)-Hexenoyl-[acp] -> NAD + Hexanoyl-ACP  (cytosol)

29. hexanoyl-[acyl-carrier protein]:malonyl-[acyl-carrier-protein], EC 2.3.1.41, 2.3.1.85, 2.3.1.86, 2.3.1.179, 2.3.1.180
   H+ + Hexanoyl-ACP + Malonyl-acyl-carrierprotein- -> CO2 + 3-oxooctanoyl-acp + ACP  (cytosol)

30. (3R)-3-Hydroxyoctanoyl-[acyl-carrier-protein]:NADP+ oxidoreductase, EC 1.1.1.100, 2.3.1.85, 2.3.1.86
   NADPH + H+ + 3-oxooctanoyl-acp -> NADP + (R)-3-Hydroxyoctanoyl-[acyl-carrier protein]  (cytosol)

31. (3R)-3-Hydroxybutanoyl-[acyl-carrier-protein] hydro-lyase, EC 2.3.1.85, 2.3.1.86, 4.2.1.58, 4.2.1.59, 4.2.1.61
   (R)-3-Hydroxyoctanoyl-[acyl-carrier protein] <-> H2O + (2E)-Octenoyl-[acp]  (cytosol)

32. Octanoyl-[acyl-carrier protein]:malonyl-CoA, EC 1.3.1.9, 2.3.1.86
   NADH + H+ + (2E)-Octenoyl-[acp] -> NAD + Octanoyl-ACP  (cytosol)

33. fatty-acyl-ACP hydrolase, EC 3.1.2.14, 3.1.2.-
   H2O + Octanoyl-ACP -> H+ + octanoate + ACP  (cytosol)

34. Octanoyl-[acyl-carrier protein]:malonyl-CoA, EC 1.3.1.10, 2.3.1.85
   NADPH + H+ + (2E)-Octenoyl-[acp] -> NADP + Octanoyl-ACP  (cytosol)

35. Hexanoyl-[acyl-carrier protein]:oxoacyl- and enoyl-reducing and, EC 1.3.1.10, 2.3.1.85
   NADPH + H+ + (2E)-Hexenoyl-[acp] -> NADP + Hexanoyl-ACP  (cytosol)

36. Acyl-[acyl-carrier-protein]:malonyl-[acyl-carrier-protein], EC 2.3.1.41, 2.3.1.85, 2.3.1.86, 2.3.1.179, 2.3.1.180
   H+ + Malonyl-acyl-carrierprotein- + Acetyl-ACP -> CO2 + Acetoacetyl-ACP + ACP  (cytosol)

37. (3R)-3-Hydroxybutanoyl-[acyl-carrier protein]:NADP+ oxidoreductase, EC 1.1.1.100, 2.3.1.85, 2.3.1.86
   NADP + (R)-3-Hydroxybutanoyl-[acyl-carrier protein] <-> NADPH + H+ + Acetoacetyl-ACP  (cytosol)

38. Palmitate:CoA ligase (AMP-forming), EC 6.2.1.3
   ATP + CoA + H+ + Palmitate -> PPi + AMP + Palmitoyl-CoA  (cytosol)

39. (3R)-3-Hydroxybutanoyl-[acyl-carrier-protein] hydro-lyase, EC 4.2.1.58
   (R)-3-Hydroxybutanoyl-[acyl-carrier protein] <-> H2O + But-2-enoyl-[acyl-carrier protein]  (cytosol)

40. Butyryl-[acyl-carrier protein]:malonyl-CoA, EC 1.3.1.9, 2.3.1.86
   NADH + H+ + But-2-enoyl-[acyl-carrier protein] -> NAD + Butyryl-ACP  (cytosol)

41. Butyryl-[acyl-carrier protein]:malonyl-CoA, EC 1.3.1.10
   NADPH + H+ + But-2-enoyl-[acyl-carrier protein] -> NADP + Butyryl-ACP  (cytosol)

42. 3oxoacyl-acp reductase (c18:0), EC 1.1.1.100
   NADPH + H+ + 3-Oxostearoyl-[acp] -> NADP + 3-Hydroxystearoyl-[acp]  (cytosol)

43. 3hydroxyacyl-acp dehydratase (c18:0), EC 4.2.1.-
   H2O + (2E)-Octadecenoyl-[acp] -> 3-Hydroxystearoyl-[acp]  (cytosol)

44. rxn07579, EC 1.3.1.-
   NADH + H+ + (2E)-Octadecenoyl-[acp] -> NAD + Stearoyl-[acyl-carrier protein]  (cytosol)

Subsystem: Fatty acid biosynthesis